Pantothenate and CoA biosynthesis in an organism or community that the file does not name
Subsystem of 1496.5997.PATRIC.KEGGprot.bhi (csbl/cdifficile_diet_interactions), a genome-scale metabolic model of an organism or community that the file does not name. It holds 13 reactions and 14 genes.
The model file names no subsystems; reactions are grouped by the subsystem or pathway that their identifiers have in BiGG, VMH, KEGG or MetaCyc, so a group may be only a fragment of its pathway.
The model names genes by KEGG entries, such as cdc:CD196_3256. These are probably homologs, not this organism's own genes.

1. CoA:apo-[acyl-carrier-protein] pantetheinephosphotransferase, EC 2.7.8.-, 2.7.8.7
   apo-ACP + CoA <-> ACP + Adenosine 3-5-bisphosphate  (cytosol)
   Genes: cdc:CD196_3256 or ahg:AHOG_18560

2. Acetolactate Synthase, EC 2.2.1.6
   2 Pyruvate + H+ -> CO2 + ALCTT  (cytosol)
   Genes: cdf:CD630_15660

3. 2,3-Dihydroxy-3-Methylbutanoate:Nadp+ Oxidoreductase (Isomerizing), EC 1.1.1.86
   ALCTT + NADPH + H+ <-> NADP + 2,3-Dihydroxy-isovalerate  (cytosol)
   Genes: cdc:CD196_1436

4. 2,3-Dihydroxy-3-methylbutanoate hydro-lyase, EC 4.2.1.9
   2,3-Dihydroxy-isovalerate -> H2O + 3-Methyl-2-oxobutanoate  (cytosol)
   Genes: cdc:CD196_1884

5. 3-CH3-2-OXOBUTANOATE-OH-CH3-XFER-RXN, EC 2.1.2.11
   3-Methyl-2-oxobutanoate + H2O + 5-10-Methylenetetrahydrofolate <-> 2-Dehydropantoate + Tetrahydrofolate  (cytosol)
   Genes: cdf:CD630_15130 or cdc:CD196_1385

6. (R)-Pantoate:NADP+ 2-oxidoreductase, EC 1.1.1.169
   NADP + Pantoate <-> NADPH + H+ + 2-Dehydropantoate  (cytosol)
   Genes: cdf:CD630_01880

7. ATP:pantothenate 4'-phosphotransferase, EC 2.7.1.33, 2.7.1.34
   Pantetheine + ATP <-> Phosphopantetheine + ADP + H+  (cytosol)
   Genes: cdc:CD196_3346

8. Pantetheine-Phosphate Adenylyltransferase, EC 2.7.7.3
   ATP + Phosphopantetheine -> PPi + Dephospho-CoA  (cytosol)
   Genes: cdf:CD630_25580

9. Dephospho-Coa Kinase, EC 2.7.1.24
   Dephospho-CoA + ATP -> ADP + CoA + H+  (cytosol)
   Genes: svi:Svir_25920 or cdf:CD630_11290

10. ATP:pantothenate 4'-phosphotransferase, EC 2.7.1.33
   PAN + ATP <-> ADP + H+ + 4-phosphopantothenate  (cytosol)
   Genes: cdc:CD196_3346

11. (R)-4'-Phosphopantothenate:L-Cysteine Ligase, EC 6.3.2.5
   4-phosphopantothenate + CTP + L-Cysteine -> PPi + CMP + 2 H+ + (R)-4'-Phosphopantothenoyl-L-cysteine  (cytosol)
   Genes: cdf:CD630_25870 or gac:GACE_1883

12. N-[(R)-4'-Phosphopantothenoyl]-L-cysteine carboxy-lyase, EC 4.1.1.36
   (R)-4'-Phosphopantothenoyl-L-cysteine + H+ -> Phosphopantetheine + CO2  (cytosol)
   Genes: cdf:CD630_25870 or gac:GACE_1883

13. ATP:pantothenate 4'-phosphotransferase, EC 2.7.1.33
   N-Pantothenoylcysteine + ATP <-> ADP + H+ + (R)-4'-Phosphopantothenoyl-L-cysteine  (cytosol)
   Genes: cdc:CD196_3346

Genes: svi:Svir_25920, cdf:CD630_11290, cdf:CD630_15130, cdc:CD196_1385, cdc:CD196_3256, ahg:AHOG_18560, cdc:CD196_1884, cdc:CD196_1436, cdf:CD630_25870, gac:GACE_1883, cdf:CD630_15660, cdc:CD196_3346, cdf:CD630_25580, cdf:CD630_01880